# Cardiolipin Biosynthesis CL(13:0/18:0/a-21:0/i-21:0) (SMP0195534)

Organism: Homo sapiens
Category: Metabolite Pathway / Metabolic

## Description
Cardiolipin (CL) is an important component of the inner mitochondrial membrane where it constitutes about 20% of the total lipid composition. It is essential for the optimal function of numerous enzymes that are involved in mitochondrial energy metabolism (Wikipedia). Cardiolipin biosynthesis occurs mainly in the mitochondria, but there also exists an alternative synthesis route for CDP-diacylglycerol that takes place in the endoplasmic reticulum. This second route may supplement this pathway. All membrane-localized enzymes are coloured dark green in the image. First, dihydroxyacetone phosphate (or glycerone phosphate) from glycolysis is used by the cytosolic enzyme glycerol-3-phosphate dehydrogenase [NAD(+)] to synthesize sn-glycerol 3-phosphate. Second, the mitochondrial outer membrane enzyme glycerol-3-phosphate acyltransferase esterifies an acyl-group to the sn-1 position of sn-glycerol 3-phosphate to form 1-acyl-sn-glycerol 3-phosphate (lysophosphatidic acid or LPA). Third, the enzyme 1-acyl-sn-glycerol-3-phosphate acyltransferase converts LPA into phosphatidic acid (PA or 1,2-diacyl-sn-glycerol 3-phosphate) by esterifying an acyl-group to the sn-2 position of the glycerol backbone. PA is then transferred to the inner mitochondrial membrane to continue cardiolipin synthesis. Fourth, magnesium-dependent phosphatidate cytidylyltransferase catalyzes the conversion of PA into CDP-diacylglycerol. Fifth, CDP-diacylglycerol--glycerol-3-phosphate 3-phosphatidyltransferase synthesizes phosphatidylglycerophosphate (PGP). Sixth, phosphatidylglycerophosphatase and protein-tyrosine phosphatase dephosphorylates PGP to form phosphatidylglycerol (PG). Last, cardiolipin synthase catalyzes the synthesis of cardiolipin by transferring a phosphatidyl group from a second CDP-diacylglycerol to PG. It requires a divalent metal cation cofactor.

## Proteins
Glycerol-3-phosphate dehydrogenase [NAD(+)], cytoplasmic (GPD1, P21695); 1-Acyl-sn-glycerol-3-phosphate acyltransferase epsilon (AGPAT5, Q9NUQ2); Phosphatidate cytidylyltransferase 2 (CDS2, O95674); CDP-diacylglycerol--glycerol-3-phosphate 3-phosphatidyltransferase, mitochondrial (PGS1, Q32NB8); Phosphatidylglycerophosphatase and protein-tyrosine phosphatase 1 (PTPMT1, Q8WUK0); Cardiolipin synthase (CRLS1, Q9UJA2); Glycerol-3-phosphate acyltransferase

## Genes in the diagram
GPAM

## Metabolites
CDP-DG(a-21:0/i-21:0); Coenzyme A; Cytidine monophosphate; Cytidine triphosphate; Dihydroxyacetone phosphate; Glycerol 3-phosphate; Hydrogen Ion; NAD; NADH; PG(16:0/16:0); Phosphate; Pyrophosphate; Stearoyl-CoA; Tridecanoyl-CoA; Water

## Reactions among these elements
1. Dihydroxyacetone phosphate + NADH => Glycerol 3-phosphate + NAD; enzyme: Glycerol-3-phosphate dehydrogenase [NAD(+)], cytoplasmic (GPD1)

## References
PMID 16678169, PMID 21173190, PMID 22409430, PMID 18238778, PMID 24549054, PMID 7772607, PMID 14702039, PMID 17974005